Achromobacter xylosoxidans GCA_001299335.1 (cristalzucsd/Achromobacter_xylosoxidans): Methionine Metabolism
Organism: Achromobacter xylosoxidans
18 reactions and 20 genes.
The model file names no subsystems; reactions are grouped by the subsystem or pathway that their identifiers have in BiGG, VMH, KEGG or MetaCyc, so a group may be only a fragment of its pathway.

- L-Homoserine + Succinyl-CoA → O-Succinyl-L-homoserine + Coenzyme A in the cytoplasm. Homoserine O-succinyltransferase (EC 2.3.1.46), no gene assigned.
- L-Cysteine + O-Succinyl-L-homoserine → H+ + L-Cystathionine + Succinate in the cytoplasm. O-succinylhomoserine lyase (L-cysteine) (EC 2.5.1.48), encoded by G_CUJ94160__46__1.
- L-Cystathionine + H2O → Ammonium + Pyruvate + L-Homocysteine in the cytoplasm. Cystathionine b-lyase (EC 4.4.1.8), encoded by G_CUK11082__46__1 or G_CUK05889__46__1 or G_CUK06844__46__1 or G_CUK22484__46__1.
- 5-Methyltetrahydrofolate + L-Homocysteine → H+ + L-Methionine + 5,6,7,8-Tetrahydrofolate in the cytoplasm. Methionine synthase (EC 2.1.1.13), encoded by G_CUK17762__46__1 or G_CUK14680__46__1 or G_CUJ86838__46__1 or G_CUJ89931__46__1.
- L-Methionine + ATP + H2O → Phosphate + S-Adenosyl-L-methionine + Diphosphate in the cytoplasm. Methionine adenosyltransferase (EC 2.5.1.6), encoded by G_CUK01637__46__1.
- S-Adenosyl-L-methionine + L-Homocysteine → H+ + L-Methionine + S-Adenosyl-L-homocysteine in the cytoplasm. Homocysteine S-methyltransferase (EC 2.1.1.10), encoded by G_CUJ98647__46__1.
- S-Adenosyl-L-homocysteine + H2O → S-Ribosyl-L-homocysteine + Adenine in the cytoplasm. S-adenosylhomocysteine nucleosidase (EC 3.2.2.9), no gene assigned.
- S-Ribosyl-L-homocysteine → 4,5-dihydroxy-2,3-pentanedione + L-Homocysteine in the cytoplasm. S-ribosylhomocysteine cleavage enzyme (EC 4.4.1.21), no gene assigned.
- 4,5-dihydroxy-2,3-pentanedione + ATP → H+ + ADP + (4S)-4-hydroxy-5-phosphonooxypentane-2,3-dione in the cytoplasm. Autoinducer-2 kinase, encoded by G_CUK23451__46__1.
- (4S)-4-hydroxy-5-phosphonooxypentane-2,3-dione → 3-hydroxy-5-phosphonooxypentane-2,4-dione in the cytoplasm. Phospho-AI-2 isomerase, no gene assigned.
- 3-hydroxy-5-phosphonooxypentane-2,4-dione + Coenzyme A → Dihydroxyacetone phosphate + Acetyl-CoA in the cytoplasm. 3-hydroxy-2,4-pentadione 5-phosphate thiolase, no gene assigned.
- Acetyl-CoA + L-Methionine ⇌ H+ + N-Acetylmethionine + Coenzyme A in the cytoplasm. L-amino acid N-acyltransferase, encoded by G_CUJ83055__46__1.
- 4,5-dihydroxy-2,3-pentanedione → (2R,4S)-2-methyl-2,4-dihydroxydihydrofuran-3-one in the cytoplasm. 4,5-dihydroxy-2,3-pentanedione cyclization (spontaneous), spontaneous (no gene).
- (2R,4S)-2-methyl-2,4-dihydroxydihydrofuran-3-one + H2O → (2R,4S)-2-methyl-2,3,3,4-tetrahydroxytetrahydrofuran in the cytoplasm. (2R,4S)-2-methyl-2,3,3,4-tetrahydroxytetrahydrofuran synthesis (spontaneous), spontaneous (no gene).
- L-Methionine + Hydrogen peroxide → H2O + L-methionine-R-sulfoxide in the cytoplasm. Methionine oxidation 2 (spontaneous), encoded by G_CUK08733__46__1 or G_CUK17725__46__1.
- Reduced thioredoxin + L-methionine-R-sulfoxide → L-Methionine + Oxidized thioredoxin + H2O in the cytoplasm. L-methionine-R-sulfoxide reductase (EC 1.8.4.14), encoded by G_CUK11947__46__1 or G_CUK23159__46__1 or (G_CUK11947__46__1 and G_CUK23159__46__1) or G_CUK08686__46__1 or G_CUK06045__46__1.
- L-Methionine + Hydrogen peroxide → H2O + L-Methionine Sulfoxide in the cytoplasm. Methionine oxidation (spontaneous), encoded by G_CUK08488__46__1.
- Reduced thioredoxin + L-Methionine Sulfoxide → L-Methionine + Oxidized thioredoxin + H2O in the cytoplasm. L-methionine-S-oxide reductase (EC 1.8.4.14, 1.8.4.13), encoded by G_CUK11947__46__1 or G_CUK23159__46__1 or (G_CUK11947__46__1 and G_CUK23159__46__1) or G_CUK08686__46__1 or G_CUK06045__46__1.